acyl-[acyl-carrier protein] thioesterase pathway in an organism or community that the file does not name
Subsystem of Fischerella-sp-NIES-3754 (paromita98/RECONSTRUCTION-OF-GENOME-SCALE-METABOLIC-MODEL), a genome-scale metabolic model of an organism or community that the file does not name. It holds 6 reactions and 5 genes.

- H2O + Dodecanoyl-ACP → H+ + ACP + ddca in the cytosol. Dodecanoyl-[acyl-carrier-protein] hydrolase (EC 3.1.2.21), encoded by NZ_AP017305_1_312287_314530 or NZ_AP017305_1_3843273_3845672 or NZ_AP017305_1_404205_401965 or NZ_AP017305_1_4783329_4780885 or NZ_AP017305_1_504174_506792.
- H2O + Decanoyl-ACP → H+ + ACP + Decanoate in the cytosol. fatty-acyl-ACP hydrolase (EC 3.1.2.14), no gene assigned.
- H2O + Myristoyl-ACP → H+ + ACP + Myristic acid in the cytosol. fatty-acyl-ACP hydrolase (EC 3.1.2.14), no gene assigned.
- H2O + Octanoyl-ACP → H+ + ACP + octanoate in the cytosol. fatty-acyl-ACP hydrolase (EC 3.1.2.14), no gene assigned.
- H2O + Octadecanoyl-ACP → H+ + ACP + ocdca in the cytosol. fatty-acyl-ACP hydrolase (EC 3.1.2.14), no gene assigned.
- H2O + Stearoyl-[acyl-carrier protein] → H+ + ACP + ocdca in the cytosol. RXN-9548 (EC 3.1.2.14), no gene assigned.

Genes: NZ_AP017305_1_312287_314530, NZ_AP017305_1_3843273_3845672, NZ_AP017305_1_404205_401965, NZ_AP017305_1_4783329_4780885, NZ_AP017305_1_504174_506792